Pathway: Metabolic pathways - Acinetobacter guillouiae (part 2 of 7)
KEGG pathway agu01100
Organism: Acinetobacter guillouiae (Prokaryotes > Bacteria > other Gammaproteobacteria > Acinetobacter)
The steps and any description are KEGG's general ones. This genome's genes are matched to them by orthology.

[Heme biosynthesis, plants and bacteria, glutamate => heme (module M00121, complete in this genome)]
8) Coproporphyrinogen III <=> Protoporphyrinogen IX. Coproporphyrinogen III + Oxygen <=> Protoporphyrinogen IX + 2 CO2 + 2 H2O (R03220, EC 1.3.3.3). Catalysed by coproporphyrinogen III oxidase: hemF (AS4_39470). Alternatively: Coproporphyrinogen III + 2 S-Adenosyl-L-methionine <=> Protoporphyrinogen IX + 2 CO2 + 2 L-Methionine + 2 5'-Deoxyadenosine (R06895, EC 1.3.98.3). Catalysed by oxygen-independent coproporphyrinogen III oxidase: hemN (AS4_39460).
9) Protoporphyrinogen IX <=> Protoporphyrin. Protoporphyrinogen IX + 3 Acceptor <=> Protoporphyrin + 3 Reduced acceptor (R12605, EC 1.3.99.-). Catalysed by protoporphyrinogen IX oxidase: AS4_35340.
10) Protoporphyrin <=> Heme. Protoporphyrin + Fe2+ <=> Heme + 2 H+ (R00310, EC 4.98.1.1). Catalysed by protoporphyrin/coproporphyrin ferrochelatase: hemH (AS4_39680).

[Histidine biosynthesis, PRPP => histidine (module M00026, complete in this genome)]
1) 5-Phospho-alpha-D-ribose 1-diphosphate <=> 1-(5-Phospho-D-ribosyl)-ATP. 1-(5-Phospho-D-ribosyl)-ATP + Diphosphate <=> ATP + 5-Phospho-alpha-D-ribose 1-diphosphate (R01071, EC 2.4.2.17). Catalysed by ATP phosphoribosyltransferase: hisG (AS4_35740); ATP phosphoribosyltransferase regulatory subunit: hisZ (AS4_18160).
2) 1-(5-Phospho-D-ribosyl)-ATP <=> Phosphoribosyl-AMP. 1-(5-Phospho-D-ribosyl)-ATP + H2O <=> Phosphoribosyl-AMP + Diphosphate (R04035, EC 3.6.1.31). Catalysed by phosphoribosyl-AMP cyclohydrolase / phosphoribosyl-ATP pyrophosphohydrolase: hisIE (AS4_40170).
3) Phosphoribosyl-AMP <=> 5-(5-Phospho-D-ribosylaminoformimino)-1-(5-phosphoribosyl)-imidazole-4-carboxamide. Phosphoribosyl-AMP + H2O <=> 5-(5-Phospho-D-ribosylaminoformimino)-1-(5-phosphoribosyl)-imidazole-4-carboxamide (R04037, EC 3.5.4.19). Catalysed by phosphoribosyl-AMP cyclohydrolase / phosphoribosyl-ATP pyrophosphohydrolase: hisIE.
4) 5-(5-Phospho-D-ribosylaminoformimino)-1-(5-phosphoribosyl)-imidazole-4-carboxamide <=> N-(5'-Phospho-D-1'-ribulosylformimino)-5-amino-1-(5''-phospho-D-ribosyl)-4-imidazolecarboxamide (R04640, EC 5.3.1.16). Catalysed by phosphoribosylformimino-5-aminoimidazole carboxamide ribotide isomerase: hisA (AS4_40870).
5) N-(5'-Phospho-D-1'-ribulosylformimino)-5-amino-1-(5''-phospho-D-ribosyl)-4-imidazolecarboxamide <=> D-erythro-1-(Imidazol-4-yl)glycerol 3-phosphate. N-(5'-Phospho-D-1'-ribulosylformimino)-5-amino-1-(5''-phospho-D-ribosyl)-4-imidazolecarboxamide + L-Glutamine <=> D-erythro-1-(Imidazol-4-yl)glycerol 3-phosphate + 1-(5'-Phosphoribosyl)-5-amino-4-imidazolecarboxamide + L-Glutamate (R04558, EC 4.3.2.10). Catalysed by imidazole glycerol-phosphate synthase subunit HisF: hisF (AS4_40930); imidazole glycerol-phosphate synthase subunit HisH: hisH (AS4_40830).
6) D-erythro-1-(Imidazol-4-yl)glycerol 3-phosphate <=> 3-(Imidazol-4-yl)-2-oxopropyl phosphate. D-erythro-1-(Imidazol-4-yl)glycerol 3-phosphate <=> 3-(Imidazol-4-yl)-2-oxopropyl phosphate + H2O (R03457, EC 4.2.1.19). Catalysed by imidazoleglycerol-phosphate dehydratase: hisB (AS4_40820).
7) 3-(Imidazol-4-yl)-2-oxopropyl phosphate <=> L-Histidinol phosphate. L-Histidinol phosphate + 2-Oxoglutarate <=> 3-(Imidazol-4-yl)-2-oxopropyl phosphate + L-Glutamate (R03243, EC 2.6.1.9). Catalysed by histidinol-phosphate aminotransferase: hisC (AS4_35710).
8) L-Histidinol phosphate <=> L-Histidinol. L-Histidinol phosphate + H2O <=> L-Histidinol + Orthophosphate (R03013, EC 3.1.3.15). Catalysed by histidinol-phosphatase: AS4_04400.
9) L-Histidinol <=> L-Histidinal. L-Histidinol + NAD+ <=> L-Histidinal + NADH + H+ (R03012, EC 1.1.1.23). Catalysed by histidinol dehydrogenase: hisD (AS4_35720).
10) L-Histidinal <=> L-Histidine. L-Histidinal + H2O + NAD+ <=> L-Histidine + NADH + H+ (R01163, EC 1.1.1.23). Catalysed by histidinol dehydrogenase: hisD.

[Lysine biosynthesis, succinyl-DAP pathway, aspartate => lysine (module M00016, complete in this genome)]
1) L-Aspartate <=> 4-Phospho-L-aspartate. ATP + L-Aspartate <=> ADP + 4-Phospho-L-aspartate (R00480, EC 2.7.2.4). Catalysed by aspartate kinase: lysC (AS4_18030).
2) 4-Phospho-L-aspartate <=> L-Aspartate 4-semialdehyde. L-Aspartate 4-semialdehyde + Orthophosphate + NADP+ <=> 4-Phospho-L-aspartate + NADPH + H+ (R02291, EC 1.2.1.11). Catalysed by aspartate-semialdehyde dehydrogenase: asd (AS4_04570).
3) L-Aspartate 4-semialdehyde <=> (2S,4S)-4-Hydroxy-2,3,4,5-tetrahydrodipicolinate. L-Aspartate 4-semialdehyde + Pyruvate <=> (2S,4S)-4-Hydroxy-2,3,4,5-tetrahydrodipicolinate + H2O (R10147, EC 4.3.3.7). Catalysed by 4-hydroxy-tetrahydrodipicolinate synthase: dapA (AS4_00790), dapA2 (AS4_33750).
4) (2S,4S)-4-Hydroxy-2,3,4,5-tetrahydrodipicolinate <=> 2,3,4,5-Tetrahydrodipicolinate. 2,3,4,5-Tetrahydrodipicolinate + NAD+ + H2O <=> (2S,4S)-4-Hydroxy-2,3,4,5-tetrahydrodipicolinate + NADH + H+ (R04198, EC 1.17.1.8). Catalysed by 4-hydroxy-tetrahydrodipicolinate reductase: dapB (AS4_00530), dapB (AS4_14270). Alternatively: 2,3,4,5-Tetrahydrodipicolinate + NADP+ + H2O <=> (2S,4S)-4-Hydroxy-2,3,4,5-tetrahydrodipicolinate + NADPH + H+ (R04199, EC 1.17.1.8). Catalysed by 4-hydroxy-tetrahydrodipicolinate reductase: dapB.
5) 2,3,4,5-Tetrahydrodipicolinate <=> N-Succinyl-2-L-amino-6-oxoheptanedioate. Succinyl-CoA + 2,3,4,5-Tetrahydrodipicolinate + H2O <=> CoA + N-Succinyl-2-L-amino-6-oxoheptanedioate (R04365, EC 2.3.1.117). Catalysed by 2,3,4,5-tetrahydropyridine-2,6-dicarboxylate N-succinyltransferase: dapD (AS4_31600).
6) N-Succinyl-2-L-amino-6-oxoheptanedioate <=> N-Succinyl-LL-2,6-diaminoheptanedioate. N-Succinyl-LL-2,6-diaminoheptanedioate + 2-Oxoglutarate <=> N-Succinyl-2-L-amino-6-oxoheptanedioate + L-Glutamate (R04475, EC 2.6.1.17). Catalysed by acetylornithine/N-succinyldiaminopimelate aminotransferase: argD (AS4_16950); N-succinyldiaminopimelate aminotransferase: AS4_19000.
7) N-Succinyl-LL-2,6-diaminoheptanedioate <=> LL-2,6-Diaminoheptanedioate. N-Succinyl-LL-2,6-diaminoheptanedioate + H2O <=> Succinate + LL-2,6-Diaminoheptanedioate (R02734, EC 3.5.1.18). Catalysed by succinyl-diaminopimelate desuccinylase: dapE (AS4_36150).
8) LL-2,6-Diaminoheptanedioate <=> meso-2,6-Diaminoheptanedioate (R02735, EC 5.1.1.7). Catalysed by diaminopimelate epimerase: dapF (AS4_10860).
9) meso-2,6-Diaminoheptanedioate <=> L-Lysine. meso-2,6-Diaminoheptanedioate <=> L-Lysine + CO2 (R00451, EC 4.1.1.20). Catalysed by diaminopimelate decarboxylase: lysA (AS4_10850).

[Pimeloyl-ACP biosynthesis, BioC-BioH pathway, malonyl-ACP => pimeloyl-ACP (module M00572, complete in this genome)]
1) Malonyl-[acyl-carrier protein] <=> Malonyl-[acp] methyl ester. S-Adenosyl-L-methionine + Malonyl-[acyl-carrier protein] <=> S-Adenosyl-L-homocysteine + Malonyl-[acp] methyl ester (R09543, EC 2.1.1.197). Catalysed by malonyl-CoA O-methyltransferase: bioC (AS4_36880).
2) Malonyl-[acp] methyl ester <=> 3-Ketoglutaryl-[acp] methyl ester. Malonyl-[acp] methyl ester + Malonyl-[acyl-carrier protein] <=> 3-Ketoglutaryl-[acp] methyl ester + CO2 + Acyl-carrier protein (R10115, EC 2.3.1.41). Catalysed by 3-oxoacyl-[acyl-carrier-protein] synthase I: fabB.
3) 3-Ketoglutaryl-[acp] methyl ester <=> 3-Hydroxyglutaryl-[acp] methyl ester. 3-Ketoglutaryl-[acp] methyl ester + NADPH + H+ <=> 3-Hydroxyglutaryl-[acp] methyl ester + NADP+ (R10116, EC 1.1.1.100). Catalysed by 3-oxoacyl-[acyl-carrier protein] reductase: AS4_14640, AS4_15420, AS4_21240, AS4_25460, AS4_32060, AS4_34150, fabG.
4) 3-Hydroxyglutaryl-[acp] methyl ester <=> Enoylglutaryl-[acp] methyl ester. 3-Hydroxyglutaryl-[acp] methyl ester <=> Enoylglutaryl-[acp] methyl ester + H2O (R10117, EC 4.2.1.59). Catalysed by 3-hydroxyacyl-[acyl-carrier-protein] dehydratase: fabZ.
5) Enoylglutaryl-[acp] methyl ester <=> Glutaryl-[acp] methyl ester. Enoylglutaryl-[acp] methyl ester + NADPH + H+ <=> Glutaryl-[acp] methyl ester + NADP+ (R10118, EC 1.3.1.10). Catalysed by enoyl-[acyl-carrier protein] reductase I: fabI.
6) Glutaryl-[acp] methyl ester <=> 3-Ketopimeloyl-[acp] methyl ester. Glutaryl-[acp] methyl ester + Malonyl-[acyl-carrier protein] <=> 3-Ketopimeloyl-[acp] methyl ester + CO2 + Acyl-carrier protein (R10119, EC 2.3.1.41). Catalysed by 3-oxoacyl-[acyl-carrier-protein] synthase I: fabB.
7) 3-Ketopimeloyl-[acp] methyl ester <=> 3-Hydroxypimeloyl-[acp] methyl ester. 3-Ketopimeloyl-[acp] methyl ester + NADPH + H+ <=> 3-Hydroxypimeloyl-[acp] methyl ester + NADP+ (R10120, EC 1.1.1.100). Catalysed by 3-oxoacyl-[acyl-carrier protein] reductase: AS4_14640, AS4_15420, AS4_21240, AS4_25460, AS4_32060, AS4_34150, fabG.
8) 3-Hydroxypimeloyl-[acp] methyl ester <=> Enoylpimeloyl-[acp] methyl ester. 3-Hydroxypimeloyl-[acp] methyl ester <=> Enoylpimeloyl-[acp] methyl ester + H2O (R10121, EC 4.2.1.59). Catalysed by 3-hydroxyacyl-[acyl-carrier-protein] dehydratase: fabZ.
9) Enoylpimeloyl-[acp] methyl ester <=> Pimeloyl-[acyl-carrier protein] methyl ester. Enoylpimeloyl-[acp] methyl ester + NADPH + H+ <=> Pimeloyl-[acyl-carrier protein] methyl ester + NADP+ (R10122, EC 1.3.1.10). Catalysed by enoyl-[acyl-carrier protein] reductase I: fabI.
10) Pimeloyl-[acyl-carrier protein] methyl ester <=> Pimeloyl-[acyl-carrier protein]. Pimeloyl-[acyl-carrier protein] methyl ester + H2O <=> Pimeloyl-[acyl-carrier protein] + Methanol (R09725, EC 3.1.1.85). Catalysed by pimeloyl-[acyl-carrier protein] methyl ester esterase: bioH (AS4_36910).

[Gluconeogenesis, oxaloacetate => fructose-6P (module M00003, complete in this genome)]
1) Oxaloacetate <=> Phosphoenolpyruvate. GTP + Oxaloacetate <=> GDP + Phosphoenolpyruvate + CO2 (R00431, EC 4.1.1.32). Catalysed by phosphoenolpyruvate carboxykinase (GTP): pckG (AS4_10650). Alternatively: ITP + Oxaloacetate <=> IDP + Phosphoenolpyruvate + CO2 (R00726, EC 4.1.1.32). Catalysed by phosphoenolpyruvate carboxykinase (GTP): pckG.
2) Phosphoenolpyruvate <=> 2-Phospho-D-glycerate. 2-Phospho-D-glycerate <=> Phosphoenolpyruvate + H2O (R00658, EC 4.2.1.11). Catalysed by enolase 1/2/3: eno (AS4_23520).
3) 2-Phospho-D-glycerate <=> 3-Phospho-D-glycerate (R01518, EC 5.4.2.12). Catalysed by 2,3-bisphosphoglycerate-independent phosphoglycerate mutase: gpmI (AS4_02840).
4) 3-Phospho-D-glycerate <=> 3-Phospho-D-glyceroyl phosphate. ATP + 3-Phospho-D-glycerate <=> ADP + 3-Phospho-D-glyceroyl phosphate (R01512, EC 2.7.2.3). Catalysed by phosphoglycerate kinase: pgk (AS4_20340).
5) 3-Phospho-D-glyceroyl phosphate <=> D-Glyceraldehyde 3-phosphate. D-Glyceraldehyde 3-phosphate + Orthophosphate + NAD+ <=> 3-Phospho-D-glyceroyl phosphate + NADH + H+ (R01061, EC 1.2.1.12). Catalysed by glyceraldehyde 3-phosphate dehydrogenase (phosphorylating): gap (AS4_16760), epd (AS4_18070).
6) D-Glyceraldehyde 3-phosphate <=> Glycerone phosphate (R01015, EC 5.3.1.1). Catalysed by triosephosphate isomerase (TIM): tpiA (AS4_03170).
7) Glycerone phosphate + D-Glyceraldehyde 3-phosphate <=> D-Fructose 1,6-bisphosphate. D-Fructose 1,6-bisphosphate <=> Glycerone phosphate + D-Glyceraldehyde 3-phosphate (R01068, EC 4.1.2.13). Catalysed by fructose-bisphosphate aldolase, class II: fda (AS4_20360).
8) D-Fructose 1,6-bisphosphate <=> D-Fructose 6-phosphate. D-Fructose 1,6-bisphosphate + H2O <=> D-Fructose 6-phosphate + Orthophosphate (R00762, EC 3.1.3.11). Catalysed by fructose-1,6-bisphosphatase I: fbp (AS4_28400).

[Methylcitrate cycle (module M00982, complete in this genome)]
1) Oxaloacetate + Propanoyl-CoA <=> 2-Methylcitrate. 2-Methylcitrate + CoA <=> Propanoyl-CoA + Oxaloacetate + H2O (R00931, EC 2.3.3.5). Catalysed by 2-methylcitrate synthase: prpC.
2) 2-Methylcitrate <=> 2-Methyl-trans-aconitate. 2-Methylcitrate <=> 2-Methyl-trans-aconitate + H2O (R11263, EC 4.2.1.117). Catalysed by 2-methylcitrate dehydratase (2-methyl-trans-aconitate forming): AS4_07590.
3) 2-Methyl-trans-aconitate <=> (Z)-But-2-ene-1,2,3-tricarboxylate (R11264, EC 5.3.3.-). Catalysed by 2-methylaconitate isomerase: AS4_09630.
4) (Z)-But-2-ene-1,2,3-tricarboxylate <=> (2S,3R)-3-Hydroxybutane-1,2,3-tricarboxylate. (2S,3R)-3-Hydroxybutane-1,2,3-tricarboxylate <=> (Z)-But-2-ene-1,2,3-tricarboxylate + H2O (R04425, EC 4.2.1.99). Catalysed by aconitate hydratase 2 / 2-methylisocitrate dehydratase: acnB; aconitate hydratase A / 2-methylisocitrate dehydratase: acnA.
5) (2S,3R)-3-Hydroxybutane-1,2,3-tricarboxylate <=> Succinate. (2S,3R)-3-Hydroxybutane-1,2,3-tricarboxylate <=> Pyruvate + Succinate (R00409, EC 4.1.3.30). Catalysed by isocitrate/methylisocitrate lyase: aceA (AS4_08910); methylisocitrate lyase: prpB (AS4_20220).
6) Succinate <=> Fumarate. Reaction R02164 (sdhA, sdhB, sdhC, sdhD), as in step 8 of module M00009.
7) Fumarate <=> (S)-Malate. Reaction R01082 (fumA, fumC), as in step 9 of module M00009.
8) (S)-Malate <=> Oxaloacetate. Reaction R00342 (mdh), as in step 10 of module M00009. Alternatively: Reaction R00361 (mqo), as in step 10 of module M00009.

[Deoxyribonucleotide biosynthesis, ADP/GDP/CDP/UDP => dATP/dGTP/dCTP/dUTP (module M00053, complete in this genome)]
1) ADP <=> dADP. dADP + Thioredoxin disulfide + H2O <=> Thioredoxin + ADP (R02017, EC 1.17.4.1). Catalysed by ribonucleoside-diphosphate reductase alpha chain: nrdA (AS4_08440); ribonucleoside-diphosphate reductase beta chain: nrdB (AS4_08420).
2) dADP <=> dATP. ATP + dADP <=> ADP + dATP (R01137, EC 2.7.4.6). Catalysed by nucleoside-diphosphate kinase: ndk (AS4_38100).
3) New starting compound: GDP <=> dGDP. dGDP + Thioredoxin disulfide + H2O <=> GDP + Thioredoxin (R02019, EC 1.17.4.1). Catalysed by ribonucleoside-diphosphate reductase alpha chain: nrdA; ribonucleoside-diphosphate reductase beta chain: nrdB.
4) dGDP <=> dGTP. ATP + dGDP <=> ADP + dGTP (R01857, EC 2.7.4.6). Catalysed by nucleoside-diphosphate kinase: ndk.
5) New starting compound: CDP <=> dCDP. dCDP + Thioredoxin disulfide + H2O <=> Thioredoxin + CDP (R02024, EC 1.17.4.1). Catalysed by ribonucleoside-diphosphate reductase alpha chain: nrdA; ribonucleoside-diphosphate reductase beta chain: nrdB.
6) dCDP <=> dCTP. ATP + dCDP <=> ADP + dCTP (R02326, EC 2.7.4.6). Catalysed by nucleoside-diphosphate kinase: ndk.
7) New starting compound: UDP <=> dUDP. dUDP + Thioredoxin disulfide + H2O <=> Thioredoxin + UDP (R02018, EC 1.17.4.1). Catalysed by ribonucleoside-diphosphate reductase alpha chain: nrdA; ribonucleoside-diphosphate reductase beta chain: nrdB.
8) dUDP <=> dUTP. ATP + dUDP <=> ADP + dUTP (R02331, EC 2.7.4.6). Catalysed by nucleoside-diphosphate kinase: ndk.

[Benzoate degradation, benzoate => catechol / methylbenzoate => methylcatechol (module M00551, complete in this genome)]
1) Benzoate <=> (1R,6S)-1,6-Dihydroxycyclohexa-2,4-diene-1-carboxylate. Benzoate + NADH + H+ + Oxygen <=> (1R,6S)-1,6-Dihydroxycyclohexa-2,4-diene-1-carboxylate + NAD+ (R05621, EC 1.14.12.10). Catalysed by benzoate/toluate 1,2-dioxygenase subunit alpha: benA (AS4_23670); benzoate/toluate 1,2-dioxygenase subunit beta: benB (AS4_23680); benzoate/toluate 1,2-dioxygenase reductase component: benC (AS4_23690).
2) (1R,6S)-1,6-Dihydroxycyclohexa-2,4-diene-1-carboxylate <=> Catechol. (1R,6S)-1,6-Dihydroxycyclohexa-2,4-diene-1-carboxylate + NAD+ <=> Catechol + NADH + CO2 + H+ (R00813, EC 1.3.1.25). Catalysed by dihydroxycyclohexadiene carboxylate dehydrogenase: benD (AS4_23700).
3) New starting compound: Toluate <=> cis-1,2-Dihydroxy-4-methylcyclohexa-3,5-diene-1-carboxylate. Toluate + Oxygen + NADH + H+ <=> cis-1,2-Dihydroxy-4-methylcyclohexa-3,5-diene-1-carboxylate + NAD+ (R05290, EC 1.14.12.-). Catalysed by benzoate/toluate 1,2-dioxygenase subunit alpha: benA; benzoate/toluate 1,2-dioxygenase subunit beta: benB; benzoate/toluate 1,2-dioxygenase reductase component: benC.
4) cis-1,2-Dihydroxy-4-methylcyclohexa-3,5-diene-1-carboxylate <=> 4-Methylcatechol. cis-1,2-Dihydroxy-4-methylcyclohexa-3,5-diene-1-carboxylate + NAD+ <=> 4-Methylcatechol + CO2 + NADH + H+ (R05292, EC 1.3.1.67). Catalysed by dihydroxycyclohexadiene carboxylate dehydrogenase: benD.
5) New starting compound: o-Toluate <=> 1,2-Dihydroxy-6-methylcyclohexa-3,5-dienecarboxylate. o-Toluate + Oxygen + NADH + H+ <=> 1,2-Dihydroxy-6-methylcyclohexa-3,5-dienecarboxylate + NAD+ (R05428, EC 1.14.12.-). Catalysed by benzoate/toluate 1,2-dioxygenase subunit alpha: benA; benzoate/toluate 1,2-dioxygenase subunit beta: benB; benzoate/toluate 1,2-dioxygenase reductase component: benC.
6) 1,2-Dihydroxy-6-methylcyclohexa-3,5-dienecarboxylate <=> 2,3-Dihydroxytoluene. 1,2-Dihydroxy-6-methylcyclohexa-3,5-dienecarboxylate + NAD+ <=> 2,3-Dihydroxytoluene + NADH + CO2 + H+ (R05314, EC 1.3.1.68). Catalysed by dihydroxycyclohexadiene carboxylate dehydrogenase: benD.
7) New starting compound: m-Methylbenzoate <=> 1,6-Dihydroxy-5-methylcyclohexa-2,4-dienecarboxylate. m-Methylbenzoate + NADH + Oxygen + H+ <=> 1,6-Dihydroxy-5-methylcyclohexa-2,4-dienecarboxylate + NAD+ (R05665, EC 1.14.12.-). Catalysed by benzoate/toluate 1,2-dioxygenase subunit alpha: benA; benzoate/toluate 1,2-dioxygenase subunit beta: benB; benzoate/toluate 1,2-dioxygenase reductase component: benC.
8) 1,6-Dihydroxy-5-methylcyclohexa-2,4-dienecarboxylate <=> 2,3-Dihydroxytoluene. 1,6-Dihydroxy-5-methylcyclohexa-2,4-dienecarboxylate + NAD+ <=> 2,3-Dihydroxytoluene + CO2 + NADH + H+ (R05309, EC 1.3.1.-). Catalysed by dihydroxycyclohexadiene carboxylate dehydrogenase: benD.

[Siroheme biosynthesis, glutamyl-tRNA => siroheme (module M00846, complete in this genome)]
1) L-Glutamyl-tRNA(Glu) <=> (S)-4-Amino-5-oxopentanoate. Reaction R04109 (hemA), as in step 2 of module M00121.
2) (S)-4-Amino-5-oxopentanoate <=> 5-Aminolevulinate. Reaction R02272 (hemL), as in step 3 of module M00121.
3) 5-Aminolevulinate <=> Porphobilinogen. Reaction R00036 (hemB), as in step 4 of module M00121.
4) Porphobilinogen <=> Hydroxymethylbilane. Reaction R00084 (hemC), as in step 5 of module M00121.
5) Hydroxymethylbilane <=> Uroporphyrinogen III. Reaction R03165 (hemD), as in step 6 of module M00121.
6) Uroporphyrinogen III <=> Precorrin 2. 2 S-Adenosyl-L-methionine + Uroporphyrinogen III <=> 2 S-Adenosyl-L-homocysteine + Precorrin 2 (R03194, EC 2.1.1.107). Catalysed by uroporphyrin-III C-methyltransferase / precorrin-2 dehydrogenase / sirohydrochlorin ferrochelatase: cysG (AS4_10090).
7) Precorrin 2 <=> Sirohydrochlorin. Precorrin 2 + NAD+ <=> Sirohydrochlorin + NADH + H+ (R03947, EC 1.3.1.76). Catalysed by uroporphyrin-III C-methyltransferase / precorrin-2 dehydrogenase / sirohydrochlorin ferrochelatase: cysG.
8) Sirohydrochlorin <=> Siroheme. Siroheme + 2 H+ <=> Fe2+ + Sirohydrochlorin (R02864, EC 4.99.1.4). Catalysed by uroporphyrin-III C-methyltransferase / precorrin-2 dehydrogenase / sirohydrochlorin ferrochelatase: cysG.

[PreQ1 biosynthesis, GTP => 7-Aminomethyl-7-deazaguanine (module M00988, complete in this genome)]
1) GTP <=> Formamidopyrimidine nucleoside triphosphate. Reaction R00428 (folE, AS4_33050), as in step 1 of module M00126.
2) Formamidopyrimidine nucleoside triphosphate <=> 2,5-Diaminopyrimidine nucleoside triphosphate. Reaction R05046 (folE, AS4_33050), as in step 2 of module M00126.
3) 2,5-Diaminopyrimidine nucleoside triphosphate <=> 2,5-Diamino-6-(5'-triphosphoryl-3',4'-trihydroxy-2'-oxopentyl)-amino-4-oxopyrimidine. Reaction R05048 (folE, AS4_33050), as in step 3 of module M00126.
4) 2,5-Diamino-6-(5'-triphosphoryl-3',4'-trihydroxy-2'-oxopentyl)-amino-4-oxopyrimidine <=> 7,8-Dihydroneopterin 3'-triphosphate. Reaction R04639 (folE, AS4_33050), as in step 4 of module M00126.
5) 7,8-Dihydroneopterin 3'-triphosphate <=> 6-Carboxy-5,6,7,8-tetrahydropterin. 7,8-Dihydroneopterin 3'-triphosphate + H2O <=> 6-Carboxy-5,6,7,8-tetrahydropterin + Acetaldehyde + Triphosphate (R09959, EC 4.1.2.50). Catalysed by 6-pyruvoyltetrahydropterin/6-carboxytetrahydropterin synthase: AS4_19690.
6) 6-Carboxy-5,6,7,8-tetrahydropterin <=> 7-Carboxy-7-carbaguanine. 6-Carboxy-5,6,7,8-tetrahydropterin <=> 7-Carboxy-7-carbaguanine + Ammonia (R10002, EC 4.3.99.3). Catalysed by 7-carboxy-7-deazaguanine synthase: AS4_31610.
7) 7-Carboxy-7-carbaguanine <=> 7-Cyano-7-carbaguanine. 2 ATP + Ammonia + 7-Carboxy-7-carbaguanine <=> 2 AMP + 2 Diphosphate + 7-Cyano-7-carbaguanine (R09978, EC 6.3.4.20). Catalysed by 7-cyano-7-deazaguanine synthase: queC (AS4_31620).
8) 7-Cyano-7-carbaguanine <=> 7-Aminomethyl-7-carbaguanine. 7-Aminomethyl-7-carbaguanine + 2 NADP+ <=> 7-Cyano-7-carbaguanine + 2 NADPH + 2 H+ (R07605, EC 1.7.1.13). Catalysed by 7-cyano-7-deazaguanine reductase: queF (AS4_12630).

[Shikimate pathway, phosphoenolpyruvate + erythrose-4P => chorismate (module M00022, complete in this genome)]
1) Phosphoenolpyruvate + D-Erythrose 4-phosphate <=> 2-Dehydro-3-deoxy-D-arabino-heptonate 7-phosphate. Phosphoenolpyruvate + D-Erythrose 4-phosphate + H2O <=> 2-Dehydro-3-deoxy-D-arabino-heptonate 7-phosphate + Orthophosphate (R01826, EC 2.5.1.54). Catalysed by 3-deoxy-7-phosphoheptulonate synthase: aroF (AS4_22850), aroF (AS4_24220).
2) 2-Dehydro-3-deoxy-D-arabino-heptonate 7-phosphate <=> 3-Dehydroquinate. 2-Dehydro-3-deoxy-D-arabino-heptonate 7-phosphate <=> 3-Dehydroquinate + Orthophosphate (R03083, EC 4.2.3.4). Catalysed by 3-dehydroquinate synthase: aroB (AS4_40360).
3) 3-Dehydroquinate <=> 3-Dehydroshikimate. 3-Dehydroquinate <=> 3-Dehydroshikimate + H2O (R03084, EC 4.2.1.10). Catalysed by 3-dehydroquinate dehydratase I: aroD (AS4_11890); 3-dehydroquinate dehydratase II: aroQ (AS4_24110).
4) 3-Dehydroshikimate <=> Shikimate. Shikimate + NADP+ <=> 3-Dehydroshikimate + NADPH + H+ (R02413, EC 1.1.1.25). Catalysed by shikimate dehydrogenase: aroE (AS4_39490).
5) Shikimate <=> Shikimate 3-phosphate. ATP + Shikimate <=> ADP + Shikimate 3-phosphate (R02412, EC 2.7.1.71). Catalysed by shikimate kinase: aroK (AS4_40370).
6) Shikimate 3-phosphate <=> 5-O-(1-Carboxyvinyl)-3-phosphoshikimate. Phosphoenolpyruvate + Shikimate 3-phosphate <=> Orthophosphate + 5-O-(1-Carboxyvinyl)-3-phosphoshikimate (R03460, EC 2.5.1.19). Catalysed by cyclohexadieny/prephenate dehydrogenase / 3-phosphoshikimate 1-carboxyvinyltransferase: aroA (AS4_27080).
7) 5-O-(1-Carboxyvinyl)-3-phosphoshikimate <=> Chorismate. 5-O-(1-Carboxyvinyl)-3-phosphoshikimate <=> Chorismate + Orthophosphate (R01714, EC 4.2.3.5). Catalysed by chorismate synthase: aroC (AS4_22530).

[UDP-MurNAc biosynthesis, Fru-6P => UDP-MurNAc (module M00995, complete in this genome)]
1) D-Fructose 6-phosphate <=> D-Glucosamine 6-phosphate. L-Glutamine + D-Fructose 6-phosphate <=> L-Glutamate + D-Glucosamine 6-phosphate (R00768, EC 2.6.1.16). Catalysed by glutamine---fructose-6-phosphate transaminase (isomerizing): glmS (AS4_00900).
2) D-Glucosamine 6-phosphate <=> alpha-D-Glucosamine 1-phosphate. alpha-D-Glucosamine 1-phosphate <=> D-Glucosamine 6-phosphate (R02060, EC 5.4.2.10). Catalysed by phosphoglucosamine mutase: glmM (AS4_01780).
3) alpha-D-Glucosamine 1-phosphate <=> N-Acetyl-alpha-D-glucosamine 1-phosphate. Acetyl-CoA + alpha-D-Glucosamine 1-phosphate <=> CoA + N-Acetyl-alpha-D-glucosamine 1-phosphate (R05332, EC 2.3.1.157). Catalysed by bifunctional UDP-N-acetylglucosamine pyrophosphorylase / glucosamine-1-phosphate N-acetyltransferase: glmU (AS4_00910).
4) N-Acetyl-alpha-D-glucosamine 1-phosphate <=> UDP-N-acetyl-alpha-D-glucosamine. UTP + N-Acetyl-alpha-D-glucosamine 1-phosphate <=> Diphosphate + UDP-N-acetyl-alpha-D-glucosamine (R00416, EC 2.7.7.23). Catalysed by bifunctional UDP-N-acetylglucosamine pyrophosphorylase / glucosamine-1-phosphate N-acetyltransferase: glmU.
5) UDP-N-acetyl-alpha-D-glucosamine <=> UDP-N-acetyl-3-(1-carboxyvinyl)-D-glucosamine. Phosphoenolpyruvate + UDP-N-acetyl-alpha-D-glucosamine <=> UDP-N-acetyl-3-(1-carboxyvinyl)-D-glucosamine + Orthophosphate (R00660, EC 2.5.1.7). Catalysed by UDP-N-acetylglucosamine 1-carboxyvinyltransferase: murA (AS4_35750).
6) UDP-N-acetyl-3-(1-carboxyvinyl)-D-glucosamine <=> UDP-N-acetylmuramate. UDP-N-acetylmuramate + NAD+ <=> UDP-N-acetyl-3-(1-carboxyvinyl)-D-glucosamine + NADH + H+ (R03191, EC 1.3.1.98). Catalysed by UDP-N-acetylmuramate dehydrogenase: murB (AS4_25330). Alternatively: UDP-N-acetylmuramate + NADP+ <=> UDP-N-acetyl-3-(1-carboxyvinyl)-D-glucosamine + NADPH + H+ (R03192, EC 1.3.1.98). Catalysed by UDP-N-acetylmuramate dehydrogenase: murB.

[Tryptophan biosynthesis, chorismate => tryptophan (module M00023, complete in this genome)]
1) Chorismate <=> Anthranilate. Chorismate + Ammonia <=> Anthranilate + Pyruvate + H2O (R00985, EC 4.1.3.27). Catalysed by anthranilate synthase component I: trpE (AS4_02410); anthranilate synthase component II: trpG (AS4_29040). Alternatively: Chorismate + L-Glutamine <=> Anthranilate + Pyruvate + L-Glutamate (R00986, EC 4.1.3.27). Catalysed by anthranilate synthase component I: trpE; anthranilate synthase component II: trpG.
2) Anthranilate <=> N-(5-Phospho-D-ribosyl)anthranilate. N-(5-Phospho-D-ribosyl)anthranilate + Diphosphate <=> Anthranilate + 5-Phospho-alpha-D-ribose 1-diphosphate (R01073, EC 2.4.2.18). Catalysed by anthranilate phosphoribosyltransferase: trpD (AS4_29050).
3) N-(5-Phospho-D-ribosyl)anthranilate <=> 1-(2-Carboxyphenylamino)-1-deoxy-D-ribulose 5-phosphate (R03509, EC 5.3.1.24). Catalysed by phosphoribosylanthranilate isomerase: trpF (AS4_37680).
4) 1-(2-Carboxyphenylamino)-1-deoxy-D-ribulose 5-phosphate <=> Indoleglycerol phosphate. 1-(2-Carboxyphenylamino)-1-deoxy-D-ribulose 5-phosphate <=> Indoleglycerol phosphate + CO2 + H2O (R03508, EC 4.1.1.48). Catalysed by indole-3-glycerol phosphate synthase: trpC (AS4_29060).
5) Indoleglycerol phosphate <=> L-Tryptophan. L-Serine + Indoleglycerol phosphate <=> L-Tryptophan + D-Glyceraldehyde 3-phosphate + H2O (R02722, EC 4.2.1.20). Catalysed by tryptophan synthase alpha chain: trpA (AS4_36670); tryptophan synthase beta chain: trpB (AS4_25140), trpB (AS4_37670).

[Ornithine biosynthesis, glutamate => ornithine (module M00028, complete in this genome)]
1) L-Glutamate <=> N-Acetyl-L-glutamate. Acetyl-CoA + L-Glutamate <=> CoA + N-Acetyl-L-glutamate (R00259, EC 2.3.1.1). Catalysed by glutamate N-acetyltransferase / amino-acid N-acetyltransferase: argJ (AS4_36500); amino-acid N-acetyltransferase: argA (AS4_42890).
2) N-Acetyl-L-glutamate <=> N-Acetyl-L-glutamate 5-phosphate. ATP + N-Acetyl-L-glutamate <=> ADP + N-Acetyl-L-glutamate 5-phosphate (R02649, EC 2.7.2.8). Catalysed by acetylglutamate kinase: argB (AS4_09020).
3) N-Acetyl-L-glutamate 5-phosphate <=> N-Acetyl-L-glutamate 5-semialdehyde. N-Acetyl-L-glutamate 5-semialdehyde + Orthophosphate + NADP+ <=> N-Acetyl-L-glutamate 5-phosphate + NADPH + H+ (R03443, EC 1.2.1.38). Catalysed by N-acetyl-gamma-glutamyl-phosphate reductase: argC (AS4_20020).
4) N-Acetyl-L-glutamate 5-semialdehyde <=> N-Acetylornithine. N-Acetylornithine + 2-Oxoglutarate <=> N-Acetyl-L-glutamate 5-semialdehyde + L-Glutamate (R02283, EC 2.6.1.11). Catalysed by acetylornithine/N-succinyldiaminopimelate aminotransferase: argD.
5) N-Acetylornithine <=> L-Ornithine. N-Acetylornithine + H2O <=> Acetate + L-Ornithine (R00669, EC 3.5.1.16). Catalysed by acetylornithine deacetylase: argE (AS4_22260). Alternatively: N-Acetylornithine + L-Glutamate <=> L-Ornithine + N-Acetyl-L-glutamate (R02282, EC 2.3.1.35). Catalysed by glutamate N-acetyltransferase / amino-acid N-acetyltransferase: argJ.

[Glyoxylate cycle (module M00012, complete in this genome)]
1) Acetyl-CoA + Oxaloacetate <=> Citrate. Reaction R00351 (gltA, prpC), as in step 1 of module M00009.
2) Citrate <=> cis-Aconitate. Reaction R01325 (acnA, acnB), as in step 2 of module M00009.
3) cis-Aconitate <=> Isocitrate. Reaction R01900 (acnA, acnB), as in step 2 of module M00009.
4) Isocitrate <=> Glyoxylate. Isocitrate <=> Succinate + Glyoxylate (R00479, EC 4.1.3.1). Catalysed by isocitrate/methylisocitrate lyase: aceA.
5) Acetyl-CoA + Glyoxylate <=> (S)-Malate. (S)-Malate + CoA <=> Acetyl-CoA + H2O + Glyoxylate (R00472, EC 2.3.3.9). Catalysed by malate synthase: glcB (AS4_25020).
6) (S)-Malate <=> Oxaloacetate. Reaction R00342 (mdh), as in step 10 of module M00009.

[Threonine biosynthesis, aspartate => homoserine => threonine (module M00018, complete in this genome)]
1) L-Aspartate <=> 4-Phospho-L-aspartate. Reaction R00480 (lysC), as in step 1 of module M00016.
2) 4-Phospho-L-aspartate <=> L-Aspartate 4-semialdehyde. Reaction R02291 (asd), as in step 2 of module M00016.
3) L-Aspartate 4-semialdehyde <=> L-Homoserine. L-Homoserine + NAD+ <=> L-Aspartate 4-semialdehyde + NADH + H+ (R01773, EC 1.1.1.3). Catalysed by homoserine dehydrogenase: hom (AS4_02930). Alternatively: L-Homoserine + NADP+ <=> L-Aspartate 4-semialdehyde + NADPH + H+ (R01775, EC 1.1.1.3). Catalysed by homoserine dehydrogenase: hom.
4) L-Homoserine <=> O-Phospho-L-homoserine. ATP + L-Homoserine <=> ADP + O-Phospho-L-homoserine (R01771, EC 2.7.1.39). Catalysed by phosphoserine / homoserine phosphotransferase: thrH (AS4_32760); homoserine kinase type II: thrB (AS4_40920).
5) O-Phospho-L-homoserine <=> L-Threonine. O-Phospho-L-homoserine + H2O <=> L-Threonine + Orthophosphate (R01466, EC 4.2.3.1). Catalysed by threonine synthase: thrC (AS4_02920).

[Pyrimidine deoxyribonucleotide biosynthesis, UDP => dTTP (module M00938, complete in this genome)]
1) UDP <=> dUDP. Reaction R02018 (nrdA, nrdB), as in step 7 of module M00053.
2) dUDP <=> dUTP. Reaction R02331 (ndk), as in step 8 of module M00053.
3) dUTP <=> dUMP. dUTP + H2O <=> dUMP + Diphosphate (R02100, EC 3.6.1.23). Catalysed by dUTP diphosphatase: dut (AS4_09000).
4) dUMP <=> dTMP. dUMP + 5,10-Methylenetetrahydrofolate <=> Dihydrofolate + dTMP (R02101, EC 2.1.1.45). Catalysed by thymidylate synthase: thyA (AS4_05280).
5) dTMP <=> dTDP. ATP + dTMP <=> ADP + dTDP (R02094, EC 2.7.4.9). Catalysed by dTMP kinase: tmk (AS4_31490).
6) dTDP <=> dTTP. ATP + dTDP <=> ADP + dTTP (R02093, EC 2.7.4.6). Catalysed by nucleoside-diphosphate kinase: ndk.

[Guanine ribonucleotide biosynthesis, IMP => GDP,GTP (module M00050, complete in this genome)]
1) IMP <=> Xanthosine 5'-phosphate. IMP + NAD+ + H2O <=> Xanthosine 5'-phosphate + NADH + H+ (R01130, EC 1.1.1.205). Catalysed by IMP dehydrogenase: guaB (AS4_01770).
2) Xanthosine 5'-phosphate <=> GMP. ATP + Xanthosine 5'-phosphate + Ammonia <=> AMP + Diphosphate + GMP (R01230, EC 6.3.5.2). Catalysed by GMP synthase (glutamine-hydrolysing): AS4_25640, AS4_31270, guaA (AS4_42260). Alternatively: ATP + Xanthosine 5'-phosphate + L-Glutamine + H2O <=> AMP + Diphosphate + GMP + L-Glutamate (R01231, EC 6.3.5.2). Catalysed by GMP synthase (glutamine-hydrolysing): AS4_25640, AS4_31270, guaA.
3) GMP <=> GDP. ATP + GMP <=> ADP + GDP (R00332, EC 2.7.4.8). Catalysed by guanylate kinase: gmk (AS4_03360).
4) GDP <=> GTP. ATP + GDP <=> ADP + GTP (R00330, EC 2.7.4.6). Catalysed by nucleoside-diphosphate kinase: ndk.

[Pyrimidine ribonucleotide biosynthesis, UMP => UDP/UTP,CDP/CTP (module M00052, complete in this genome)]
1) UMP <=> UDP. ATP + UMP <=> ADP + UDP (R00158, EC 2.7.4.22). Catalysed by uridylate kinase: pyrH (AS4_24440).
2) UDP <=> UTP. ATP + UDP <=> ADP + UTP (R00156, EC 2.7.4.6). Catalysed by nucleoside-diphosphate kinase: ndk.
3) UTP <=> CTP. ATP + UTP + Ammonia <=> ADP + Orthophosphate + CTP (R00571, EC 6.3.4.2). Catalysed by CTP synthase: pyrG (AS4_23540). Alternatively: ATP + UTP + L-Glutamine + H2O <=> ADP + Orthophosphate + CTP + L-Glutamate (R00573, EC 6.3.4.2). Catalysed by CTP synthase: pyrG.
4) CTP <=> CDP. ATP + CDP <=> ADP + CTP (R00570, EC 2.7.4.6). Catalysed by nucleoside-diphosphate kinase: ndk.

[Pantothenate biosynthesis, valine/L-aspartate => pantothenate (module M00119, complete in this genome)]
1) L-Valine <=> 3-Methyl-2-oxobutanoic acid. Reaction R01214 (ilvE), as in step 5 of module M00019.
2) 3-Methyl-2-oxobutanoic acid <=> 2-Dehydropantoate. 5,10-Methylenetetrahydrofolate + 3-Methyl-2-oxobutanoic acid + H2O <=> Tetrahydrofolate + 2-Dehydropantoate (R01226, EC 2.1.2.11). Catalysed by 3-methyl-2-oxobutanoate hydroxymethyltransferase: panB (AS4_37840).
3) 2-Dehydropantoate <=> (R)-Pantoate. (R)-Pantoate + NADP+ <=> 2-Dehydropantoate + NADPH + H+ (R02472, EC 1.1.1.169). Catalysed by 2-dehydropantoate 2-reductase: panE (AS4_17080).
4) New starting compound: L-Aspartate <=> beta-Alanine. L-Aspartate <=> beta-Alanine + CO2 (R00489, EC 4.1.1.11). Catalysed by aspartate 1-decarboxylase: panD (AS4_10310).
5) (R)-Pantoate + beta-Alanine <=> Pantothenate. ATP + (R)-Pantoate + beta-Alanine <=> AMP + Diphosphate + Pantothenate (R02473, EC 6.3.2.1). Catalysed by pantoate--beta-alanine ligase: panC (AS4_37830).

[Pentose phosphate pathway, non-oxidative phase, fructose-6P => ribose-5P (module M00007, complete in this genome)]
1) D-Fructose 6-phosphate + D-Glyceraldehyde 3-phosphate <=> D-Erythrose 4-phosphate + D-Xylulose 5-phosphate (R01067, EC 2.2.1.1). Catalysed by transketolase: tkt (AS4_25790).
2) D-Erythrose 4-phosphate + D-Fructose 6-phosphate <=> Sedoheptulose 7-phosphate + D-Glyceraldehyde 3-phosphate. Sedoheptulose 7-phosphate + D-Glyceraldehyde 3-phosphate <=> D-Erythrose 4-phosphate + D-Fructose 6-phosphate (R08575, EC 2.2.1.2). Catalysed by transaldolase: tal (AS4_24890).
3) Sedoheptulose 7-phosphate + D-Glyceraldehyde 3-phosphate <=> D-Ribose 5-phosphate + D-Xylulose 5-phosphate (R01641, EC 2.2.1.1). Catalysed by transketolase: tkt.
4) D-Xylulose 5-phosphate <=> D-Ribulose 5-phosphate. D-Ribulose 5-phosphate <=> D-Xylulose 5-phosphate (R01529, EC 5.1.3.1). Catalysed by ribulose-phosphate 3-epimerase: rpe (AS4_35530).
5) D-Ribulose 5-phosphate <=> D-Ribose 5-phosphate. D-Ribose 5-phosphate <=> D-Ribulose 5-phosphate (R01056, EC 5.3.1.6). Catalysed by ribose 5-phosphate isomerase A: rpiA (AS4_19960).

[Coenzyme A biosynthesis, pantothenate => CoA (module M00120, complete in this genome)]
1) Pantothenate <=> D-4'-Phosphopantothenate. ATP + Pantothenate <=> ADP + D-4'-Phosphopantothenate (R03018, EC 2.7.1.33). Catalysed by type III pantothenate kinase: coaX (AS4_37040).
2) D-4'-Phosphopantothenate <=> (R)-4'-Phosphopantothenoyl-L-cysteine. CTP + D-4'-Phosphopantothenate + L-Cysteine <=> CMP + Diphosphate + (R)-4'-Phosphopantothenoyl-L-cysteine (R04231, EC 6.3.2.5). Catalysed by phosphopantothenoylcysteine decarboxylase / phosphopantothenate---cysteine ligase: coaBC (AS4_38460).
3) (R)-4'-Phosphopantothenoyl-L-cysteine <=> Pantetheine 4'-phosphate. (R)-4'-Phosphopantothenoyl-L-cysteine <=> Pantetheine 4'-phosphate + CO2 (R03269, EC 4.1.1.36). Catalysed by phosphopantothenoylcysteine decarboxylase / phosphopantothenate---cysteine ligase: coaBC.
4) Pantetheine 4'-phosphate <=> Dephospho-CoA. ATP + Pantetheine 4'-phosphate <=> Diphosphate + Dephospho-CoA (R03035, EC 2.7.7.3). Catalysed by pantetheine-phosphate adenylyltransferase: coaD (AS4_10520).
